Membrane Transport in Bacillus subtilis subsp. subtilis str. 168 (part 5 of 7)
Subsystem of Model Exported from COBRA Toolbox (linnsandvik/Supplementary-data-Master-thesis), a genome-scale metabolic model of Bacillus subtilis subsp. subtilis str. 168. It holds 1742 reactions and 1146 genes.

888. FACOAL170(ISO) (rxn05252), EC 6.2.1.3
   C00080 + C00002 + C00010 + cpd11431 => C00013 + C00020 + cpd11432  (cytoplasm)
   Genes: lcfB [BSU10270] or lcfA [BSU28560] or ldeI [BSU18250] or yhfT [BSU10360] or pksJ [BSU17180] or ydaB [BSU04170]

889. isoheptadecanoyl-glycerol-3-phosphate O-acyltransferase (rxn10205), EC 2.3.1.15
   C00093 + cpd11432 => C00010 + cpd15671  (cytoplasm)
   Genes: plsX [BSU15890] and plsY [BSU18070]

890. isoheptadecanoyl-1-acylglycerol-3-phosphate O-acyltransferase (rxn10214), EC 2.3.1.51
   cpd11432 + cpd15671 => C00010 + cpd15677  (cytoplasm)
   Genes: plsC [BSU09540]

891. isoheptadecanoyl-phosphatidic acid phosphatase (rxn10238), EC 3.1.3.4
   C00001 + cpd15677 => C00009 + C00080 + cpd15701  (cytoplasm)
   Genes: unpK [BSU25310]

892. isoheptadecanoyl-Diacylglycerol kinase (rxn10253), EC 2.7.1.107
   C00002 + cpd15701 => C00008 + cpd15677  (cytoplasm)
   Genes: unpK [BSU25310]

893. GLUt2 (rxn05297)
   C00025 [extracellular] + C00080 [extracellular] <=> C00080 [cytoplasm] + C00025 [cytoplasm]
   Genes: gltT [BSU10220] or gltP [BSU02340]

894. HISt2 (rxn05299)
   C00080 [extracellular] + C00135 [extracellular] <=> C00080 [cytoplasm] + C00135 [cytoplasm]
   Genes: hutM [BSU39390]

895. THRt2 (rxn05300)
   C00080 [extracellular] + C00188 [extracellular] <=> C00080 [cytoplasm] + C00188 [cytoplasm]

896. TYRt6 (rxn05301), EC 2.A.3.1.-
   C00080 [extracellular] + C00082 [extracellular] <=> C00080 [cytoplasm] + C00082 [cytoplasm]

897. LYSt3r (rxn05305)
   C00080 [extracellular] + C00047 [cytoplasm] <=> C00047 [extracellular] + C00080 [cytoplasm]
   Genes: yisU [BSU10870]

898. SERt2 (rxn05307), EC 2.A.42.-.-
   C00065 [extracellular] + C00080 [extracellular] <=> C00080 [cytoplasm] + C00065 [cytoplasm]

899. PNTOt2 (rxn05308)
   C00080 [extracellular] + C00864 [extracellular] <=> C00080 [cytoplasm] + C00864 [cytoplasm]
   Genes: vbfA [BSU38240]

900. PIt6 (rxn05312), EC 2.A.20.-.-
   C00009 [cytoplasm] + C00080 [cytoplasm] => C00009 [extracellular] + C00080 [extracellular]
   Genes: pitB [BSU12840]

901. ARGt2 (rxn05303)
   C00062 [extracellular] + C00080 [extracellular] => C00080 [cytoplasm] + C00062 [cytoplasm]
   Genes: lysP [BSU33330] or rocC [BSU37760] or rocE [BSU40330]

902. ZN2t4 (rxn05315)
   C00080 [extracellular] + C00238 [extracellular] + C00038 [cytoplasm] <=> C00038 [extracellular] + C00080 [cytoplasm] + C00238 [cytoplasm]
   Genes: czcD [BSU26650]

903. INSt2r (rxn05316)
   C00080 [extracellular] + C00294 [extracellular] <=> C00080 [cytoplasm] + C00294 [cytoplasm]
   Genes: yxlA [BSU38710] or pucI [BSU36470]

904. DADNt2 (rxn05317)
   C00080 [extracellular] + C00559 [extracellular] <=> C00080 [cytoplasm] + C00559 [cytoplasm]
   Genes: yxlA [BSU38710] or pucI [BSU36470]

905. ATP:deoxyadenosine 5'-phosphotransferase (R02089)
   C00002 + C00559 => C00008 + C00360  (cytoplasm)
   Genes: dck [BSU00140] or dgk [BSU00150]

906. ATP:AMP phosphotransferase (R01547)
   C00002 + C00360 => C00008 + C00206  (cytoplasm)
   Genes: adk [BSU01370]

907. 2'-Deoxyadenosine 5'-monophosphate phosphohydrolase (R02088)
   C00001 + C00360 => C00009 + C00080 + C00559  (cytoplasm)
   Genes: yfkN [BSU07840] or pynN [BSU07330]

908. ADNt2r (rxn05318)
   C00080 [extracellular] + C00212 [extracellular] <=> C00080 [cytoplasm] + C00212 [cytoplasm]
   Genes: yxlA [BSU38710] or pucI [BSU36470]

909. 4-methyl-trans-hex-2-enoyl-ACP:NAD+ oxidoreductase (A-specific) (rxn05433), EC 1.3.1.0
   C00080 + C00004 + cpd11498 => C00003 + cpd11499  (cytoplasm)
   Genes: fabI [BSU11720] or yrpB [BSU26800]

910. aldehyde dehydrogenase (aminoacetaldehyde, NAD) (rxn05735)
   C00001 + C00003 + C06735 <=> 2 C00080 + C00004 + C00037  (cytoplasm)
   Genes: dhaS [BSU19310] or aldY [BSU38830] or aldX [BSU39860] or vdhT [BSU07350] or ywdH [BSU37960]

911. Glycine:tRNA(Gly) ligase (AMP-forming) (R03654)
   C00002 + C00037 + C01642 => C00013 + C00020 + C02412  (cytoplasm)
   Genes: glyS [BSU25260] and glyQ [BSU25270]

912. Glycochenodeoxycholate amidohydrolase (R03975)
   C00001 + C05466 <=> C00037 + C02528  (cytoplasm)
   Genes: yxeI [BSU39540]

913. Glycodeoxycholate amidohydrolase (R04486)
   C00001 + C05464 <=> C00037 + C04483  (cytoplasm)
   Genes: yxeI [BSU39540]

914. Glycocholate amidohydrolase (R05835)
   C00001 + C01921 <=> C00037 + C00695  (cytoplasm)
   Genes: yxeI [BSU39540]

915. glycine transport in/out via proton symport (rxn05582), EC 2.A.3.1.-
   C00037 [extracellular] + C00080 [extracellular] <=> C00080 [cytoplasm] + C00037 [cytoplasm]
   Genes: ydgF [BSU05620] or aapA [BSU27090]

916. L-amino acid ligase (Gly-Met) (rxn09907)
   C00002 + C00073 + C00037 => C00009 + C00080 + C00008 + cpd11591  (cytoplasm)

917. 6-methyl-trans-oct-2-enoyl-ACP:NAD+ oxidoreductase (A-specific) (rxn05434), EC 1.3.1.0
   C00080 + C00004 + cpd11502 => C00003 + cpd11503  (cytoplasm)
   Genes: fabI [BSU11720] or yrpB [BSU26800]

918. methylmalonate-semialdehyde dehydrogenase (propanol) (rxn09944), EC 1.2.1.-, 1.2.1.87
   C00003 + C00010 + C00479 <=> C00080 + C00004 + C00100  (cytoplasm)
   Genes: iolA [BSU39760]

919. 8-methyl-trans-dec-2-enoyl-ACP:NAD+ oxidoreductase (A-specific) (rxn05435), EC 1.3.1.0
   C00080 + C00004 + cpd11506 => C00003 + cpd11507  (cytoplasm)
   Genes: fabI [BSU11720] or yrpB [BSU26800]

920. NAD kinase (GTP) (rxn10056), EC 2.7.1.23
   C00003 + C00044 => C00006 + C00035  (cytoplasm)
   Genes: ppnKA [BSU11610]

921. NAD kinase (dATP) (rxn10057), EC 2.7.1.23
   C00003 + C00131 => C00006 + C00206  (cytoplasm)
   Genes: ppnKA [BSU11610]

922. Dipicolinate synthase (rxn10061)
   C00003 + C03340 <=> C00080 + C00004 + cpd15596  (cytoplasm)
   Genes: spoVFA [BSU16730] or spoVFB [BSU16740]

923. 10-methyl-trans-dodec-2-enoyl-ACP:NAD+ oxidoreductase (A-specific) (rxn05436), EC 1.3.1.0
   C00080 + C00004 + cpd11510 => C00003 + cpd11511  (cytoplasm)
   Genes: fabI [BSU11720] or yrpB [BSU26800]

924. T00005
   C00003 + C19891 <=> C00080 + C00004 + TC0001  (cytoplasm)
   Genes: iolG [BSU39700]

925. T00004
   TC0001 <=> C00691  (cytoplasm)
   Genes: iolI [BSU39680]

926. T00006
   C00003 + C06153 <=> C00080 + C00004 + C00691  (cytoplasm)
   Genes: iolX [BSU10850] or iolW [BSU33530]

927. 12-methyl-trans-tetra-dec-2-enoyl-ACP:NAD+ oxidoreductase (A-specific) (rxn05437), EC 1.3.1.0
   C00080 + C00004 + cpd11514 => C00003 + cpd11515  (cytoplasm)
   Genes: fabI [BSU11720] or yrpB [BSU26800]

928. 14-methyl-trans-hexa-dec-2-enoyl-ACP:NAD+ oxidoreductase (A-specific) (rxn05438), EC 1.3.1.0
   C00080 + C00004 + cpd11518 => C00003 + cpd11519  (cytoplasm)
   Genes: fabI [BSU11720] or yrpB [BSU26800]

929. 5-methyl-trans-hex-2-enoyl-ACP:NAD+ oxidoreductase (A-specific) (rxn05439), EC 1.3.1.0
   C00080 + C00004 + cpd11523 => C00003 + cpd11524  (cytoplasm)
   Genes: fabI [BSU11720] or yrpB [BSU26800]

930. 7-methyl-trans-oct-2-enoyl-ACP:NAD+ oxidoreductase (A-specific) (rxn05440), EC 1.3.1.0
   C00080 + C00004 + cpd11527 => C00003 + cpd11528  (cytoplasm)
   Genes: fabI [BSU11720] or yrpB [BSU26800]

931. 9-methyl-trans-dec-2-enoyl-ACP:NAD+ oxidoreductase (A-specific) (rxn05441), EC 1.3.1.0
   C00080 + C00004 + cpd11531 => C00003 + cpd11532  (cytoplasm)
   Genes: fabI [BSU11720] or yrpB [BSU26800]

932. 11-methyl-trans-dodec-2-enoyl-ACP:NAD+ oxidoreductase (A-specific) (rxn05442), EC 1.3.1.0
   C00080 + C00004 + cpd11535 => C00003 + cpd11536  (cytoplasm)
   Genes: fabI [BSU11720] or yrpB [BSU26800]

933. 13-methyl-trans-tetra-dec-2-enoyl-ACP:NAD+ oxidoreductase (A-specific) (rxn05443), EC 1.3.1.0
   C00080 + C00004 + cpd11539 => C00003 + cpd11540  (cytoplasm)
   Genes: fabI [BSU11720] or yrpB [BSU26800]

934. 15-methyl-trans-hexa-dec-2-enoyl-ACP:NAD+ oxidoreductase (A-specific) (rxn05444), EC 1.3.1.0
   C00080 + C00004 + cpd11543 => C00003 + cpd11544  (cytoplasm)
   Genes: fabI [BSU11720] or yrpB [BSU26800]

935. 4-methyl-trans-pent-2-enoyl-ACP:NAD+ oxidoreductase (A-specific) (rxn05445), EC 1.3.1.0
   C00080 + C00004 + cpd11548 => C00003 + cpd11549  (cytoplasm)
   Genes: fabI [BSU11720] or yrpB [BSU26800]

936. 6-methyl-trans-hept-2-enoyl-ACP:NAD+ oxidoreductase (A-specific) (rxn05446), EC 1.3.1.0
   C00080 + C00004 + cpd11552 => C00003 + cpd11553  (cytoplasm)
   Genes: fabI [BSU11720] or yrpB [BSU26800]

937. 8-methyl-trans-non-2-enoyl-ACP:NAD+ oxidoreductase (A-specific) (rxn05447), EC 1.3.1.0
   C00080 + C00004 + cpd11556 => C00003 + cpd11557  (cytoplasm)
   Genes: fabI [BSU11720] or yrpB [BSU26800]

938. 10-methyl-trans-undec-2-enoyl-ACP:NAD+ oxidoreductase (A-specific) (rxn05448), EC 1.3.1.0
   C00080 + C00004 + cpd11560 => C00003 + cpd11561  (cytoplasm)
   Genes: fabI [BSU11720] or yrpB [BSU26800]

939. 12-methyl-trans-tridec-2-enoyl-ACP:NAD+ oxidoreductase (A-specific) (rxn05449), EC 1.3.1.0
   C00080 + C00004 + cpd11564 => C00003 + cpd11565  (cytoplasm)
   Genes: fabI [BSU11720] or yrpB [BSU26800]

940. 14-methyl-trans-pentadec-2-enoyl-ACP:NAD+ oxidoreductase (A-specific) (rxn05450), EC 1.3.1.0
   C00080 + C00004 + cpd11568 => C00003 + cpd11569  (cytoplasm)
   Genes: fabI [BSU11720] or yrpB [BSU26800]

941. Octodecanoyl-ACP:NADP+ oxidoreductase (A-specific) (rxn05463), EC 1.3.1.0
   C00080 + C00005 + cpd11572 => C00006 + cpd11573  (cytoplasm)
   Genes: fabL [BSU08650]

942. trans-Octodec-2-enoyl-ACP:NAD+ oxidoreductase (A-specific) (rxn05464), EC 1.3.1.0
   C00080 + C00004 + cpd11572 => C00003 + cpd11573  (cytoplasm)
   Genes: fabI [BSU11720] or yrpB [BSU26800]

943. Pyruvate transport via proton symport (rxn05469)
   C00022 [extracellular] + C00080 [extracellular] <=> C00080 [cytoplasm] + C00022 [cytoplasm]

944. 2-(hydroxymethyl)phenol transport in/out via proton symport (rxn05472)
   C00080 [extracellular] + C02323 [extracellular] <=> C00080 [cytoplasm] + C02323 [cytoplasm]

945. 2-Phosphoglycolate transport in/out via proton symport (rxn05473)
   C00080 [extracellular] + C00988 [extracellular] <=> C00080 [cytoplasm] + C00988 [cytoplasm]

946. D-Glycerate 2-phosphate transport in/out via proton symport (rxn05474)
   C00080 [extracellular] + C00631 [extracellular] <=> C00080 [cytoplasm] + C00631 [cytoplasm]

947. 3-aminobutyrate transport in via proton symport (rxn05475)
   C00080 [extracellular] + cpd11599 [extracellular] <=> C00080 [cytoplasm] + cpd11599 [cytoplasm]
   Genes: gabP [BSU06310]

948. 3'-AMP transport in/out via proton symport (rxn05476)
   C00080 [extracellular] + C01367 [extracellular] <=> C00080 [cytoplasm] + C01367 [cytoplasm]

949. 3'-Adenosine monophosphate phosphohydrolase (R01562)
   C00001 + C01367 => C00009 + C00080 + C00212  (cytoplasm)
   Genes: yfkN [BSU07840] or pynN [BSU07330]

950. 3'-CMP transport in via proton symport (rxn05477)
   C00080 [extracellular] + C05822 [extracellular] <=> C00080 [cytoplasm] + C05822 [cytoplasm]

951. Cytidine 3'-phosphate phosphohydrolase (R02370)
   C00001 + C05822 => C00009 + C00080 + C00475  (cytoplasm)
   Genes: yfkN [BSU07840] or pynN [BSU07330]

952. dUTP:cytidine 5'-phosphotransferase (R02372)
   C00475 + C00460 => C00055 + C01346  (cytoplasm)
   Genes: udk [BSU27330]

953. Guanosine 3'-phsophate transport in/out via proton symport (rxn05478)
   C00080 [extracellular] + C06193 [extracellular] <=> C00080 [cytoplasm] + C06193 [cytoplasm]

954. Guanosine 3'-phosphate phosphohydrolase (R02148)
   C00001 + C06193 => C00009 + C00080 + C00387  (cytoplasm)
   Genes: yfkN [BSU07840] or pynN [BSU07330]

955. 3'-UMP transport in via proton symport (rxn05480)
   C00080 [extracellular] + C01368 [extracellular] <=> C00080 [cytoplasm] + C01368 [cytoplasm]

956. Uridine 3'-monophosphate phosphohydrolase (R01877)
   C00001 + C01368 => C00009 + C00080 + C00299  (cytoplasm)
   Genes: yfkN [BSU07840] or pynN [BSU07330]

957. 5-Methylthio-D-ribose transport in/out via proton symport (rxn05481)
   C00080 [extracellular] + C03089 [extracellular] <=> C00080 [cytoplasm] + C03089 [cytoplasm]

958. N-acetyl-D-mannosamine proton symport (rxn05486)
   C00080 [extracellular] + C00645 [extracellular] <=> C00080 [cytoplasm] + C00645 [cytoplasm]

959. N-acetylneuraminate proton symport (rxn05487)
   C00080 [extracellular] + C00270 [extracellular] <=> C00080 [cytoplasm] + C00270 [cytoplasm]

960. adenine transport in via proton symport (rxn05491)
   C00080 [extracellular] + C00147 [extracellular] <=> C00080 [cytoplasm] + C00147 [cytoplasm]

961. 2-oxoglutarate transport in via proton symport (rxn05493), EC 2.A.1.6.-
   C00026 [extracellular] + C00080 [extracellular] <=> C00080 [cytoplasm] + C00026 [cytoplasm]
   Genes: yoaB [BSU18540] or maeS [BSU07570] or csbX [BSU27760]

962. L-Leucine:2-oxoglutarate aminotransferase (R01090)
   C00026 + C00123 => C00025 + C00233  (cytoplasm)
   Genes: ilvE [BSU02390] or ilvK [BSU38550]

963. L-Valine:2-oxoglutarate aminotransferase (R01214)
   C00026 + C00183 <=> C00025 + C00141  (cytoplasm)
   Genes: ilvE [BSU02390] or ilvK [BSU38550]

964. chorismate:L-glutamine aminotransferase (R01716)
   C00064 + C00251 <=> C00025 + C11355  (cytoplasm)
   Genes: pabB [BSU00740] and pabA [BSU00750]

965. 4-amino-4-deoxychorismate pyruvate-lyase (R05553)
   C11355 => C00080 + C00022 + C00568  (cytoplasm)
   Genes: pabC [BSU00760]

966. 2-Amino-4-hydroxy-6-hydroxymethyl-7,8-dihydropteridine:4- (R03066)
   C00568 + C01300 <=> C00001 + C00921  (cytoplasm)
   Genes: folP [BSU00770]

967. 7,8-dihydropteroate:L-glutamate ligase (ADP-forming) (R02237)
   C00025 + C00002 + C00921 => C00009 + C00080 + C00008 + C00415  (cytoplasm)
   Genes: folC [BSU28080]

968. D-alanine transport in via proton symport (rxn05494), EC 2.A.3.1.-
   C00080 [extracellular] + C00133 [extracellular] <=> C00080 [cytoplasm] + C00133 [cytoplasm]
   Genes: ydgF [BSU05620] or yflA [BSU07750] or aapA [BSU27090]

969. D-AlanineD-Alanine ligase (ADP-forming) (R01150)
   C00002 + 2 C00133 => C00009 + C00080 + C00008 + C00993  (cytoplasm)
   Genes: ddlA [BSU04560]

970. UDP-N-acetylmuramoyl-L-alanyl-D-glutamyl-meso-2,6- (R04617)
   C00002 + C00993 + C04877 => C00009 + C00080 + C00008 + C04882  (cytoplasm)
   Genes: murF [BSU04570]

971. beta-Alanine transport in via proton symport (rxn05495)
   C00080 [extracellular] + C00099 [extracellular] <=> C00080 [cytoplasm] + C00099 [cytoplasm]
   Genes: ydgF [BSU05620]

972. L-arabinose transport via proton symport (rxn05500)
   C00080 [extracellular] + C00259 [extracellular] <=> C00080 [cytoplasm] + C00259 [cytoplasm]
   Genes: araE [BSU33960]

973. L-arginine phosphate transport in/out via proton symport (rxn05502)
   C00080 [extracellular] + C05945 [extracellular] <=> C00080 [cytoplasm] + C05945 [cytoplasm]

974. arsenobetaine transport in via proton symport (rxn05505)
   C00080 [extracellular] + cpd11597 [extracellular] <=> C00080 [cytoplasm] + cpd11597 [cytoplasm]
   Genes: opuD [BSU30070]

975. L-asparagine transport in via proton symport (rxn05508)
   C00080 [extracellular] + C00152 [extracellular] <=> C00080 [cytoplasm] + C00152 [cytoplasm]

976. Butanediol transport in/out via proton symport (rxn05511)
   C00080 [extracellular] + C03044 [extracellular] <=> C00080 [cytoplasm] + C03044 [cytoplasm]

977. cadminum transport out via antiport (rxn05517)
   C00080 [extracellular] + C00238 [extracellular] + C01413 [cytoplasm] <=> C01413 [extracellular] + C00080 [cytoplasm] + C00238 [cytoplasm]
   Genes: czcD [BSU26650]

978. chorismate transport in/out via proton symport (rxn05519)
   C00080 [extracellular] + C00251 [extracellular] <=> C00080 [cytoplasm] + C00251 [cytoplasm]

979. Chorismate pyruvatemutase (R01715)
   C00251 => C00254  (cytoplasm)
   Genes: aroH [BSU22690] or thrR [BSU27910] or aroX [BSU29750]

980. L-Aspartate:2-oxoglutarate aminotransferase (R01731)
   C00036 + C00826 <=> C00049 + C00254  (cytoplasm)
   Genes: hisC [BSU22620]

981. L-Aspartate ammonia-lyase (R00490)
   C00049 => C00014 + C00122  (cytoplasm)
   Genes: ansB [BSU23570]

982. L-Citrulline:L-aspartate ligase (AMP-forming) (R01954)
   C00002 + C00049 + C00327 => C00013 + C00020 + C03406  (cytoplasm)
   Genes: argG [BSU29450]

983. L-Aspartate:tRNA(Asp) ligase (AMP-forming) (R05577)
   C00002 + C00049 + C01638 => C00013 + C00020 + C02984  (cytoplasm)
   Genes: aspS [BSU27550]

984. Chorismate hydroxymutase (R01717)
   C00251 <=> C00885  (cytoplasm)
   Genes: menF [BSU30830] or dhbC [BSU31990]

985. Isochorismate pyruvate-hydrolase (R03037)
   C00001 + C00885 => C00022 + C04171  (cytoplasm)
   Genes: dhbB [BSU31970] or yddQ [BSU05070]

986. Pyruvate:carbon-dioxide ligase (ADP-forming) (R00344)
   C00022 + C00002 + C00288 => C00009 + C00080 + C00008 + C00036  (cytoplasm)
   Genes: pycA [BSU14860]

987. chromate transport out via proton antiport (rxn05526), EC 2.A.51.-.-
   cpd11595 [extracellular] + C00080 [cytoplasm] => C00080 [extracellular] + cpd11595 [cytoplasm]
   Genes: chrB [BSU36120] or chrA [BSU36130]

988. Cys-Gly transport in via symport (rxn05529)
   C00080 [extracellular] + C01419 [extracellular] <=> C00080 [cytoplasm] + C01419 [cytoplasm]

989. Dextrin transport in via proton symport (rxn05531)
   C00080 [extracellular] + C00721 [extracellular] <=> C00080 [cytoplasm] + C00721 [cytoplasm]

990. Maltodextrin glucosidase (dextrin) (rxn09989)
   5 C00001 + C00721 => 6 C00267  (cytoplasm)
   Genes: mdxL [BSU34560]

991. Isomaltose 6-alpha-D-glucanohydrolase (rxn01259), EC 3.2.1.10
   C00001 + C00252 <=> 2 C00267  (cytoplasm)
   Genes: ycdG [BSU02840] or mdxL [BSU34560]

992. D-glucose transport in via proton symport (rxn05573)
   C00080 [extracellular] + C00267 [extracellular] <=> C00080 [cytoplasm] + C00267 [cytoplasm]
   Genes: glcP [BSU10520] or glcU [BSU03920]

993. Maltodextrin glucosidase (maltotriose) (rxn05746), EC 2.4.1.8, 3.2.1.20
   C00001 + C01835 <=> C00208 + C00267  (cytoplasm)
   Genes: mdxL [BSU34560] or ycdG [BSU02840]

994. beta-glucosidase (methyl-alpha-D-glucoside) (rxn09978), EC 3.2.1.21
   C00001 + cpd15584 <=> C00267 + C00132  (cytoplasm)
   Genes: bglH [BSU39260] or bglC [BSU03410]

995. beta-glucosidase (rxn09979), EC 3.2.1.21
   C00001 + cpd15585 <=> C00267 + C00132  (cytoplasm)
   Genes: bglH [BSU39260] or bglC [BSU03410]

996. Acetyl-CoA:maltose O-acetyltransferase (R01556)
   C00208 + C00024 => C00010 + C02130  (cytoplasm)
   Genes: maa [BSU40850]

997. fatty-acid--CoA ligase (tetradecanoate) (rxn05736), EC 6.2.1.3
   C00080 + C00002 + C00010 + C06424 => C00013 + C00020 + C02593  (cytoplasm)
   Genes: lcfB [BSU10270] or yhfT [BSU10360] or lcfA [BSU28560] or ldeI [BSU18250] or pksJ [BSU17180] or ydaB [BSU04170]

998. myristoyl-glycerol-3-phosphate O-acyltransferase (rxn10203), EC 2.3.1.15
   C00093 + C02593 => C00010 + cpd15331  (cytoplasm)
   Genes: plsX [BSU15890] and plsY [BSU18070]

999. myristoyl-1-acylglycerol-3-phosphate O-acyltransferase (rxn10212), EC 2.3.1.51
   C02593 + cpd15331 => C00010 + cpd15522  (cytoplasm)
   Genes: plsC [BSU09540]

1000. Phosphatidate phosphatase (n-C14:0) (rxn09063), EC 3.1.3.4
   C00001 + cpd15522 => C00009 + C00080 + cpd15307  (cytoplasm)
   Genes: unpK [BSU25310]

1001. diacylglycerol kinase (n-C14:0) (rxn08295), EC 2.7.1.107
   C00002 + cpd15307 => C00008 + cpd15522  (cytoplasm)
   Genes: unpK [BSU25310]

1002. ethanol transport out via proton antiport (rxn05553)
   C00080 [extracellular] + C00469 [cytoplasm] <=> C00469 [extracellular] + C00080 [cytoplasm]

1003. 4-aminobutyrate transport in via proton symport (rxn05564)
   C00080 [extracellular] + C00334 [extracellular] <=> C00080 [cytoplasm] + C00334 [cytoplasm]
   Genes: gabP [BSU06310]

1004. galactarate transport in via proton symport (rxn05565), EC 2.A.3.1.-
   C00080 [extracellular] + C00879 [extracellular] <=> C00080 [cytoplasm] + C00879 [cytoplasm]
   Genes: gudP [BSU02480]

1005. D-galactarate hydro-lyase (R05608)
   C00879 => C00001 + C00679  (cytoplasm)
   Genes: garD [BSU02510]

1006. sn-Glycero-3-phosphoethanolamine glycerophosphohydrolase (R01470)
   C00001 + C01233 <=> C00189 + C00093  (cytoplasm)
   Genes: yhdW [BSU09620] or glpQA [BSU02130] or glpQ [BSU24180]

1007. Ethanolamine ammonia-lyase (R00749)
   C00189 => C00014 + C00084  (cytoplasm)

1008. glycerol-3-phosphate transport in via proton symport (rxn05578)
   C00080 [extracellular] + C00093 [extracellular] <=> C00080 [cytoplasm] + C00093 [cytoplasm]
   Genes: glpT [BSU02140]

1009. D-gluconate transport via proton symport (rxn05571)
   C00080 [extracellular] + C00257 [extracellular] <=> C00080 [cytoplasm] + C00257 [cytoplasm]
   Genes: yojA [BSU19520] or gntP [BSU40070]

1010. glucarate transport in via proton symport (rxn05572), EC 2.A.3.1.-
   C00080 [extracellular] + C00818 [extracellular] <=> C00080 [cytoplasm] + C00818 [cytoplasm]
   Genes: gudP [BSU02480]

1011. D-Glucarate hydro-lyase (R02752)
   C00818 => C00001 + C00679  (cytoplasm)
   Genes: gudD [BSU02490]

1012. 3-Phospho-D-glyceroyl phosphate phosphohydrolase (R01515)
   C00001 + C00236 => C00009 + 2 C00080 + C00197  (cytoplasm)
   Genes: acyP [BSU07640]

1013. glucuronate transport in via proton symport (rxn05574), EC 2.A.1.14.-
   C00080 [extracellular] + C00191 [extracellular] <=> C00080 [cytoplasm] + C00191 [cytoplasm]
   Genes: exuT [BSU12360]

1014. inositol transport in via proton symport (rxn05593)
   C00080 [extracellular] + C00137 [extracellular] <=> C00080 [cytoplasm] + C00137 [cytoplasm]
   Genes: iolF [BSU39710] or iolT [BSU06230] or csbC [BSU39810]

1015. L-lactate reversible transport via proton symport (rxn05602)
   C00080 [extracellular] + C00186 [extracellular] <=> C00080 [cytoplasm] + C00186 [cytoplasm]
   Genes: lctP [BSU03060] or lutP [BSU34190]

1016. D-malate transport in via proton symport (rxn05603)
   C00080 [extracellular] + C00497 [extracellular] <=> C00080 [cytoplasm] + C00497 [cytoplasm]
   Genes: maeS [BSU07570] or ywkB [BSU37040] or (dctB [BSU04440] and dctP [BSU04470])

1017. L-malate transport in via proton symport (rxn05605), EC 2.A.56.-.-
   C00080 [extracellular] + C00149 [extracellular] <=> C00080 [cytoplasm] + C00149 [cytoplasm]
   Genes: cimH [BSU38770] or maeS [BSU07570] or ywkB [BSU37040] or (dctB [BSU04440] and dctP [BSU04470])

1018. MAN1P transport in/out via proton symport (rxn05609)
   C00080 [extracellular] + C00636 [extracellular] <=> C00080 [cytoplasm] + C00636 [cytoplasm]

1019. D-Mannose 6-phosphate 1,6-phosphomutase (R01818)
   C00275 <=> C00636  (cytoplasm)
   Genes: pgcA [BSU09310]

1020. D-mannose transport in via proton symport (rxn05611)
   C00080 [extracellular] + C00159 [extracellular] <=> C00080 [cytoplasm] + C00159 [cytoplasm]
   Genes: glcP [BSU10520]

1021. Protein-N(pai)-phosphohistidine:sugar N(pai)-phosphotransferase (R02630)
   C04261 + C00159 => C00275 + C00615  (cytoplasm)
   Genes: manP [BSU12010]

1022. MAN6P transport in/out via proton symport (rxn05676)
   C00080 [extracellular] + C00275 [extracellular] <=> C00080 [cytoplasm] + C00275 [cytoplasm]

1023. melibiose transport in via symport (rxn05612)
   C00080 [extracellular] + C05402 [extracellular] <=> C00080 [cytoplasm] + C05402 [cytoplasm]
   Genes: exuM [BSU12310]

1024. nitrite transport in via proton symport (rxn05625)
   C00080 [extracellular] + C00088 [extracellular] <=> C00080 [cytoplasm] + C00088 [cytoplasm]
   Genes: nirC [BSU38060] or nasA [BSU03330]

1025. nitrate transport in via proton symport (rxn05627)
   C00080 [extracellular] + C00244 [extracellular] <=> C00080 [cytoplasm] + C00244 [cytoplasm]
   Genes: nasA [BSU03330] or narK [BSU37320]

1026. Palatinose transport in via proton symport (rxn05629)
   C00080 [extracellular] + C01742 [extracellular] <=> C00080 [cytoplasm] + C01742 [cytoplasm]

1027. Phosphoenolpyruvate transport in via proton symport (rxn05630)
   C00074 [extracellular] + C00080 [extracellular] <=> C00080 [cytoplasm] + C00074 [cytoplasm]

1028. propionate transport in/out via proton symport (rxn05634), EC 2.A.20.-.-
   C00080 [extracellular] + C00163 [extracellular] <=> C00080 [cytoplasm] + C00163 [cytoplasm]

1029. Uric acid permease (rxn05636)
   C00080 [extracellular] + C00366 [extracellular] <=> C00080 [cytoplasm] + C00366 [cytoplasm]
   Genes: pucJ [BSU32430] and pucK [BSU32440]

1030. D-O-Phosphoserine transport in/out via proton symport (rxn05639)
   C00080 [extracellular] + C02532 [extracellular] <=> C00080 [cytoplasm] + C02532 [cytoplasm]

1031. D-O-Phosphoserine phosphohydrolase (R02853)
   C00001 + C02532 => C00009 + C00080 + C00740  (cytoplasm)
   Genes: rsbX [BSU04740]

1032. D-serine ammonia-lyase (R00221)
   C00740 => C00014 + C00022  (cytoplasm)
   Genes: dsdA [BSU23770]

1033. (2S,3R)-3-Hydroxybutane-1,2,3-tricarboxylate pyruvate-lyase (R00409)
   C04593 <=> C00022 + C00042  (cytoplasm)
   Genes: mmgF [BSU24120]

1034. L-Serine:pyruvate aminotransferase (R00585)
   C00022 + C00065 <=> C00041 + C00168  (cytoplasm)
   Genes: pucG [BSU32520]

1035. UDP-N-acetylmuramate:L-alanine ligase (ADP-forming) (R03193)
   C00002 + C00041 + C01050 => C00009 + C00080 + C00008 + C01212  (cytoplasm)
   Genes: murC [BSU29790]

1036. O-Phospho-L-serine transport in via proton symport (rxn05640)
   C00080 [extracellular] + C01005 [extracellular] <=> C00080 [cytoplasm] + C01005 [cytoplasm]

1037. Raffinose transport in via proton symport (rxn05643)
   C00080 [extracellular] + C00492 [extracellular] <=> C00080 [cytoplasm] + C00492 [cytoplasm]

1038. riboflavin transport in/out via proton symport (rxn05645)
   C00080 [extracellular] + C00255 [extracellular] <=> C00080 [cytoplasm] + C00255 [cytoplasm]
   Genes: fmnP [BSU23050]

1039. L-rhamnose transport via proton symport (rxn05646)
   C00080 [extracellular] + C00507 [extracellular] <=> C00080 [cytoplasm] + C00507 [cytoplasm]
   Genes: (yesO [BSU06970] and rhgP [BSU06980] and rhgQ [BSU06990]) or lplB [BSU07110]

1040. D-sorbitol transport in via proton symport (rxn05648)
   C00080 [extracellular] + C00794 [extracellular] <=> C00080 [cytoplasm] + C00794 [cytoplasm]
   Genes: gutP [BSU06160]

1041. D-serine transport in/out via proton symport (rxn05649), EC 2.A.3.1.-
   C00080 [extracellular] + C00740 [extracellular] <=> C00080 [cytoplasm] + C00740 [cytoplasm]
   Genes: ydgF [BSU05620] or aapA [BSU27090]

1042. sulfate transport in via proton symport (rxn05651), EC 2.A.53.-.-
   C00059 [extracellular] + C00080 [extracellular] <=> C00080 [cytoplasm] + C00059 [cytoplasm]
   Genes: cysP [BSU15580] or ybaR [BSU01580] or yvdB [BSU34660]

1043. succinate transporter in/out via proton symport (rxn05654), EC 2.A.56.-.-
   C00042 [extracellular] + C00080 [extracellular] <=> C00080 [cytoplasm] + C00042 [cytoplasm]
   Genes: dctB [BSU04440] and dctP [BSU04470]

1044. TMP transport in/out via proton symport (rxn05661)
   C00080 [cytoplasm] + C02466 [cytoplasm] => C00080 [extracellular] + C02466 [extracellular]

1045. ethanolamine transport in/out via proton symport (rxn05551), EC 2.A.3.5.-
   C00080 [extracellular] + C00189 [extracellular] => C00080 [cytoplasm] + C00189 [cytoplasm]
   Genes: yxeR [BSU39450]

1046. L-tryptophan transport in via proton symport (rxn05663), EC 2.A.3.1.-
   C00078 [extracellular] + C00080 [extracellular] <=> C00080 [cytoplasm] + C00078 [cytoplasm]
   Genes: trpP [BSU10010]

1047. L-valine transport in via proton symport (rxn05669)
   C00080 [extracellular] + C00183 [extracellular] <=> C00080 [cytoplasm] + C00183 [cytoplasm]
   Genes: (brnQ [BSU26690] and azlD [BSU26700] and azlC [BSU26710]) or braB [BSU29600]

1048. D-xylose transport in via proton symport (rxn05671)
   C00080 [extracellular] + C00181 [extracellular] <=> C00080 [cytoplasm] + C00181 [cytoplasm]
   Genes: xynP [BSU17570]

1049. D-Xylose ketol-isomerase (R01432)
   C00181 <=> C00310  (cytoplasm)
   Genes: xylA [BSU17600]

1050. ATP:D-xylulose 5-phosphotransferase (R01639)
   C00002 + C00310 => C00008 + C00231  (cytoplasm)
   Genes: xylB [BSU17610]

1051. D-Lyxose ketol-isomerase (R01898)
   C00310 <=> C00476  (cytoplasm)
   Genes: lyxE [BSU04200]

1052. galacturonate transport in via proton symport (rxn05673), EC 2.A.1.14.-
   C00080 [extracellular] + C00333 [extracellular] <=> C00080 [cytoplasm] + C00333 [cytoplasm]
   Genes: exuT [BSU12360]

1053. L-Citrulline transport in via proton symport (rxn05674)
   C00080 [extracellular] + C00327 [extracellular] <=> C00080 [cytoplasm] + C00327 [cytoplasm]

1054. dTMP transport in/out via proton symport (rxn05679)
   C00080 [extracellular] + C00364 [extracellular] <=> C00080 [cytoplasm] + C00364 [cytoplasm]

1055. Xanthosine transport via proton symport (rxn05680)
   C00080 [extracellular] + C01762 [extracellular] <=> C00080 [cytoplasm] + C01762 [cytoplasm]
   Genes: yxlA [BSU38710] or pucI [BSU36470]

1056. 2-dehydro-3-deoxy-D-gluconate transport via proton symport, reversible (rxn05681)
   C00080 [extracellular] + C00204 [extracellular] <=> C00080 [cytoplasm] + C00204 [cytoplasm]
   Genes: kdgT [BSU22090]

1057. ATP:2-dehydro-3-deoxy-D-gluconate 6-phosphotransferase (R01541)
   C00002 + C00204 => C00008 + C04442  (cytoplasm)
   Genes: kdgK [BSU22110]

1058. 2-dehydro-3-deoxy-D-gluconate-6-phosphate (R05605)
   C04442 <=> C00022 + C00118  (cytoplasm)
   Genes: kdgA [BSU22100]

1059. (1S,2R)-1-C-(indol-3-yl)glycerol 3-phosphate (R02340)
   C03506 <=> C00463 + C00118  (cytoplasm)
   Genes: trpA [BSU22630] and trpB [BSU22640]

1060. L-Serine hydro-lyase (adding indoleglycerol-phosphate) (R02722)
   C00065 + C03506 <=> C00001 + C00078 + C00118  (cytoplasm)
   Genes: trpA [BSU22630] and trpB [BSU22640]

1061. 2'-Deoxycytidine 5'-monophosphate phosphohydrolase (R01664)
   C00001 + C00239 => C00009 + C00080 + C00881  (cytoplasm)
   Genes: yfkN [BSU07840] or pynN [BSU07330]

1062. L-Fucose transport in via proton symport (rxn05691)
   C00080 [extracellular] + C01019 [extracellular] <=> C00080 [cytoplasm] + C01019 [cytoplasm]

1063. L-Pyroglutamic Acid transport in via proton symport (rxn05694)
   C00080 [extracellular] + C01879 [extracellular] <=> C00080 [cytoplasm] + C01879 [cytoplasm]

1064. D-Psicose transport in via proton symport (rxn05697)
   C00080 [extracellular] + C06468 [extracellular] <=> C00080 [cytoplasm] + C06468 [cytoplasm]

1065. Gentiobiose transport in via proton symport (rxn05699)
   C00080 [extracellular] + C08240 [extracellular] <=> C00080 [cytoplasm] + C08240 [cytoplasm]

1066. Amygdalin transport in via proton symport (rxn05700)
   C00080 [extracellular] + C08325 [extracellular] <=> C00080 [cytoplasm] + C08325 [cytoplasm]

1067. O-Phosphoryl-Ethanolamine transport in via proton symport (rxn05716)
   C00080 [extracellular] + C00346 [extracellular] <=> C00080 [cytoplasm] + C00346 [cytoplasm]

1068. Tripolyphosphate transport in via proton symport (rxn05717)
   C00080 [cytoplasm] + C00536 [cytoplasm] => C00080 [extracellular] + C00536 [extracellular]

1069. potassium irreversible transport via proton symporter (rxn05595), EC 2.A.37.-.-
   C00080 [extracellular] + C00238 [extracellular] => C00080 [cytoplasm] + C00238 [cytoplasm]
   Genes: (ktrD [BSU13500] and ktrC [BSU14510]) or yrdP [BSU26640] or (ktrA [BSU31090] and ktrB [BSU31100])

1070. Adenosine- 2'-Monophosphate transport in via proton symport (rxn05721)
   C00080 [extracellular] + C00946 [extracellular] <=> C00080 [cytoplasm] + C00946 [cytoplasm]

1071. Trimetaphosphate transport in via proton symport (rxn05722)
   C00080 [extracellular] + C01081 [extracellular] <=> C00080 [cytoplasm] + C01081 [cytoplasm]

1072. Cytidine- 2'- Monophosphate transport in via proton symport (rxn05724)
   C00080 [extracellular] + C03104 [extracellular] <=> C00080 [cytoplasm] + C03104 [cytoplasm]

1073. 2-Deoxy-D-Glucose 6-Phosphate transport in via proton symport (rxn05727)
   C00080 [extracellular] + C06369 [extracellular] <=> C00080 [cytoplasm] + C06369 [cytoplasm]

1074. acyl-CoA dehydrogenase (hexadecanoyl-CoA) (rxn05732)
   C00080 + C00004 + C05272 => C00003 + C00154  (cytoplasm)
   Genes: acdA [BSU37170] or fadE [BSU32820] or ydbM [BSU04520]

1075. palmitoyl-glycerol-3-phosphate O-acyltransferase (rxn10202), EC 2.3.1.15
   C00093 + C00154 => C00010 + cpd15327  (cytoplasm)
   Genes: plsX [BSU15890] and plsY [BSU18070]

1076. palmitoyl-1-acylglycerol-3-phosphate O-acyltransferase (rxn10211), EC 2.3.1.51
   C00154 + cpd15327 => C00010 + cpd15524  (cytoplasm)
   Genes: plsC [BSU09540]

1077. Phosphatidate phosphatase (n-C16:0) (rxn09065), EC 3.1.3.4
   C00001 + cpd15524 => C00009 + C00080 + cpd15309  (cytoplasm)
   Genes: unpK [BSU25310]

1078. diacylglycerol kinase (n-C16:0) (rxn08297), EC 2.7.1.107
   C00002 + cpd15309 => C00008 + cpd15524  (cytoplasm)
   Genes: unpK [BSU25310]

1079. cpd00155 phosphorylase (rxn05740)
   C00009 + C00080 + C00182 <=> C00103 + cpd15302  (cytoplasm)
   Genes: glgP [BSU30940]

1080. Glucose-1-phosphate transport via phosphate antiport (rxn05562)
   C00103 [extracellular] + 2 C00009 [cytoplasm] <=> 2 C00009 [extracellular] + C00103 [cytoplasm]

1081. PIt8 (rxn05313), EC 2.A.58.-.-
   C00009 [extracellular] + 3 C01330 [extracellular] <=> C00009 [cytoplasm] + 3 C01330 [cytoplasm]
   Genes: yqeW [BSU25420]

1082. Na+/malate symporter (rxn05207)
   C00149 [extracellular] + C01330 [extracellular] <=> C00149 [cytoplasm] + C01330 [cytoplasm]
   Genes: maeN [BSU31580] or mleN [BSU23560]

1083. Sodium-alaninie symporter (rxn05215)
   C00041 [extracellular] + C01330 [extracellular] <=> C00041 [cytoplasm] + C01330 [cytoplasm]
   Genes: alaP [BSU27810]

1084. N-Acetylmuramoyl-Ala amidohydrolase (R04112)
   C00001 + C02999 <=> C00041 + C05887  (cytoplasm)
   Genes: cwlD [BSU01530] or cwlH [BSU25710] or xlyB [BSU12460] or xlyA [BSU12810] or cwlC [BSU17410] or cwlA [BSU25900] or cwlJ [BSU02600] or ykvT [BSU13820] or sleB [BSU22930] or blyA [BSU21410] or yrvJ [BSU27580] or lytC [BSU35620] or yqiI [BSU24190] or lytG [BSU31120]

1085. L-alanyl-gamma-L-glutamate peptidase (rxn08775), EC 3.4.13.18
   C00001 + cpd15388 <=> C00025 + C00041  (cytoplasm)
   Genes: cwlK [BSU02810]

1086. N2-Acetyl-L-ornithine:L-glutamate N-acetyltransferase (R02282)
   C00025 + C00437 <=> C00624 + C00077  (cytoplasm)
   Genes: argJ [BSU11200]

1087. Carbamoyl-phosphate:L-ornithine carbamoyltransferase (R01398)
   C00077 + C00169 => C00009 + 2 C00080 + C00327  (cytoplasm)
   Genes: argF [BSU11250]

1088. NADH dehydrogenase (Menaquinone 7 & cpd00418 proton) (rxn05747), EC 1.6.5.2, 1.6.5.3
   C00080 + C00004 + cpd11606 => C00003 + C00828  (cytoplasm)
   Genes: ndh [BSU12290] or yumB [BSU32100] or yutJ [BSU32200]

1089. nitrate reductase (rxn05748), EC 1.7.99.4
   2 C00080 [cytoplasm] + C00244 [cytoplasm] + C00828 [cytoplasm] <=> 2 C00080 [extracellular] + C00001 [cytoplasm] + C00088 [cytoplasm] + cpd11606 [cytoplasm]
   Genes: narI [BSU37250] and narJ [BSU37260] and narH [BSU37270] and narG [BSU37280]

1090. S-(2-Hydroxyacyl)glutathione hydrolase (R01736)
   C00001 + C03451 => C00080 + C00051 + C00256  (cytoplasm)
   Genes: yqgX [BSU24790] or pksB [BSU17090]

1091. (R)-S-Lactoylglutathione methylglyoxal-lyase (isomerizing) (R02530)
   C03451 <=> C00051 + C00546  (cytoplasm)
   Genes: yetH [BSU07160] or glxA [BSU38370] or yyaH [BSU40860] or yqjC [BSU23930] or yraH [BSU26940] or glxB [BSU32660]

1092. fatty-acid--CoA ligase (octadecenoate) (rxn09448)
   C00080 + C00002 + C00010 + cpd15269 => C00013 + C00020 + cpd15274  (cytoplasm)
   Genes: lcfB [BSU10270] or lcfA [BSU28560] or ldeI [BSU18250] or yhfT [BSU10360] or pksJ [BSU17180] or ydaB [BSU04170]

1093. fatty-acid--CoA ligase (octadecanoate) (rxn09449), EC 6.2.1.3
   C00080 + C00002 + C00010 + C01530 => C00013 + C00020 + C00412  (cytoplasm)
   Genes: lcfB [BSU10270] or lcfA [BSU28560] or ldeI [BSU18250] or yhfT [BSU10360] or pksJ [BSU17180] or ydaB [BSU04170]

1094. fatty-acid--CoA ligase (hexadecenoate), peroxisomal (rxn09450)
   C00080 + C00002 + C00010 + cpd15237 => C00013 + C00020 + cpd15238  (cytoplasm)
   Genes: lcfB [BSU10270] or lcfA [BSU28560] or ldeI [BSU18250] or yhfT [BSU10360] or pksJ [BSU17180] or ydaB [BSU04170]

1095. Heme D synthase (rxn10002)
   3 C00007 + C00032 <=> 2 C00080 + cpd15607  (cytoplasm)

1096. acyl-CoA dehydrogenase (hexanoyl-CoA) (rxn10010), EC 1.3.1.44
   C00080 + C00004 + C05271 => C00003 + C05270  (cytoplasm)
   Genes: acdA [BSU37170] or fadE [BSU32820] or ydbM [BSU04520]

1097. acyl-CoA dehydrogenase (octanoyl-CoA) (rxn10011)
   C00080 + C00004 + C05276 => C00003 + C01944  (cytoplasm)
   Genes: acdA [BSU37170] or fadE [BSU32820] or ydbM [BSU04520]

1098. acyl-CoA dehydrogenase (decanoyl-CoA) (rxn10012)
   C00080 + C00004 + C05275 => C00003 + C05274  (cytoplasm)
   Genes: acdA [BSU37170] or fadE [BSU32820] or ydbM [BSU04520]

1099. acyl-CoA dehydrogenase (dodecanoyl-CoA) (rxn10013)
   C00080 + C00004 + C03221 => C00003 + C01832  (cytoplasm)
   Genes: acdA [BSU37170] or fadE [BSU32820] or ydbM [BSU04520]

1100. acyl-CoA dehydrogenase (tetradecanoyl-CoA) (rxn10014)
   C00080 + C00004 + C05273 => C00003 + C02593  (cytoplasm)
   Genes: acdA [BSU37170] or fadE [BSU32820] or ydbM [BSU04520]

1101. cytochrome-c oxidase (H+/e- = 2) (rxn10043), EC 1.9.3.1
   6 C00080 [cytoplasm] + 0.5 C00007 [cytoplasm] + 2 C00126 [cytoplasm] <=> 4 C00080 [extracellular] + C00001 [cytoplasm] + 2 C00125 [cytoplasm]
   Genes: ctaC [BSU14890] and ctaD [BSU14900] and ctaE [BSU14910] and ctaF [BSU14920]